One subsystem of Gut microbiome atlas model msp_0020, a genome-scale metabolic model of [Clostridium] clostridioforme 1 (metagenomic species pangenome msp_0020): 3 reactions.
The model file names no subsystems; reactions are grouped by the subsystem or pathway that their identifiers have in BiGG, VMH, KEGG or MetaCyc, so a group may be only a fragment of its pathway.

- D-fructose-6-phosphate + Glyceraldehyde3-phosphate ⇌ D-Xylulose5-phosphate + D-Erythrose4-phosphate in the cytosol. D-Fructose 6-phosphate:D-glyceraldehyde-3-phosphate glycolaldehyde (EC 2.2.1.1), no gene assigned.
- Sedoheptulose 1,7-bisphosphate ⇌ Glycerone-phosphate + D-Erythrose4-phosphate in the cytosol. Sedoheptulose 1,7-bisphosphate D-glyceraldehyde-3-phosphate-lyase (EC 4.1.2.13), no gene assigned.
- ATP + Volemulose → ADP + Sedoheptulose7-phosphate in the cytosol. ATP:sedoheptulose 7-phosphate (EC 2.7.1.14), no gene assigned.

Subsystem: Carbon fixation in photosynthetic organisms